EMBL GEMs Bacteroides coprosuis DSM 18011: Central Metabolism
Organism: Bacteroides coprosuis DSM 18011
4 reactions and 5 genes.
The model file names no subsystems; reactions are grouped by the subsystem or pathway that their identifiers have in BiGG, VMH, KEGG or MetaCyc, so a group may be only a fragment of its pathway.

1. Fumarate reductase / succinate dehydrogenase (irreversible) (periplasmic, membrane potential dissipating) (FRD2rpp)
   Menaquinone 8 [cytosol] + Succinate [cytosol] + 2 H+ [periplasm] -> Fumarate [cytosol] + 2 H+ [cytosol] + Menaquinol 8 [cytosol]
   Genes: WP_006743820.1 and WP_006743821.1 and WP_006743822.1

2. Glycerol-3-phosphate dehydrogenase (FAD) (G3PD), EC 1.1.99.5
   FAD + Glycerol 3-phosphate -> Dihydroxyacetone phosphate + FADH2  (cytosol)
   Genes: WP_006743943.1

3. Isobutyryl-CoA mutase (IBTMr), EC 5.4.99.13
   Butanoyl-CoA <-> Isobutyryl-CoA  (cytosol)

4. Pyruvate,phosphate dikinase. (PPDK), EC 2.7.9.1
   ATP + Phosphate + Pyruvate -> AMP + H+ + Phosphoenolpyruvate + Diphosphate  (cytosol)
   Genes: WP_006745230.1

Genes: WP_006743820.1, WP_006743821.1, WP_006743822.1, WP_006743943.1, WP_006745230.1